SRR9205927.asm1 (Gibbons-Lab/2021_microbiome_course_data): Lysine metabolism
Organism: an organism or community that the file does not name
9 reactions and 4 genes.
The model file names no subsystems; reactions are grouped by the subsystem or pathway that their identifiers have in BiGG, VMH, KEGG or MetaCyc, so a group may be only a fragment of its pathway.

reaction | equation | compartment | EC | gene rule | PMID
AASAD3: L-aminoadipate-semialdehyde dehydrogenase (NADH) | L 2 Aminoadipate 6 semialdehyde + H2O + Nicotinamide adenine dinucleotide => L 2 Aminoadipate + 2 H+ + Nicotinamide adenine dinucleotide - reduced | cytosol | 1.2.1.31 | - | -
AATA: 2 aminoadipate transaminase | 2 Oxoadipate + L-Glutamate <=> L 2 Aminoadipate + 2-Oxoglutarate | cytosol | 2.6.1.39 | k141_103_32 | -
APTNAT: 5-aminopentanoate:2-oxoglutarate aminotransferase | 5-Aminopentanoate + 2-Oxoglutarate <=> L-Glutamate + 5-Oxopentanoate | cytosol | 2.6.1.48 | k141_19_79 | -
OXPTNDH: Glutarate-semialdehyde:NAD+ oxidoreductase | H2O + Nicotinamide adenine dinucleotide + 5-Oxopentanoate <=> Glutarate + 2 H+ + Nicotinamide adenine dinucleotide - reduced | cytosol | 1.2.1.20 | - | -
GLCOAS: Glutaryl-CoA synthetase | ATP + Coenzyme A + Glutarate => ADP + Glutaryl-CoA mitochondria + Phosphate | cytosol | 6.2.1.6 | k141_112_97 | -
GLCOASYNT: Glutaryl CoAdihydrolipoamide S succinyltransferase | S-Glutaryldihydrolipoamide + Coenzyme A <=> Dihydrolipoamide + Glutaryl-CoA mitochondria | cytosol | 2.3.1.61 | k141_25_29 | -
DAPAT: Cadaverine aminotranferase | 1,5-Diaminopentane + 2-Oxoglutarate => L-Glutamate + H2O + H+ + Piperideine | cytosol | - | - | -
PPRDNDH: Piperideine dehydrogenase | 2 H2O + Nicotinamide adenine dinucleotide + Piperideine => 5-Aminopentanoate + H+ + Nicotinamide adenine dinucleotide - reduced | cytosol | 1.5.1 | - | -
OXOADLR: 2 Oxoadipatelipoamde 2 oxidoreductase decarboxylating and acceptor succinylating | 2 Oxoadipate + H+ + Lipoamide => S-Glutaryldihydrolipoamide + CO2 | cytosol | 1.2.4.2 | k141_25_29 | -